AGORA2 Escherichia coli KTE188: Pyrimidine synthesis
Organism: Escherichia coli KTE188
23 reactions and 22 genes.

1. Carbamoyl-Phosphate Synthase (Glutamine-Hydrolysing), EC 6.3.5.5
   2 ATP + L-glutamine + H2O + Bicarbonate => 2 ADP + Carbamoyl phosphate + L-glutamate + 2 H+ + phosphate  (cytosol)
   Genes: 1181734.3.283_4.peg or 1181734.3.284_1.peg

2. aspartate carbamoyltransferase, EC 2.1.3.2
   L-aspartate + Carbamoyl phosphate => N-Carbamoyl-L-aspartate + H+ + phosphate  (cytosol)
   Genes: 1181734.3.115_5.peg

3. Dihydroorotase, EC 3.5.2.3
   (S)-dihydroorotate + H2O <=> N-Carbamoyl-L-aspartate + H+  (cytosol)
   Genes: 1181734.3.1468_6.peg

4. CTP Synthase (Glutamine), EC 6.3.4.2
   ATP + L-glutamine + H2O + UTP => ADP + CTP + L-glutamate + 2 H+ + phosphate  (cytosol)
   Genes: 1181734.3.3259_19.peg

5. dihydoorotic acid dehydrogenase (quinone8), EC 1.3.5.2
   (S)-dihydroorotate + Ubiquinone-8 => Orotate + Ubiquinol-8  (cytosol)
   Genes: 1181734.3.1248_7.peg

6. Orotidine-5-phosphate pyrophosphate phosphoribosyltransferase, EC 2.4.2.10
   Orotate + 5-Phospho-alpha-D-ribose 1-diphosphate => Orotidine 5-phosphate + Diphosphate  (cytosol)
   Genes: 1181734.3.4320_13.peg

7. Orotidine-5-Phosphate Decarboxylase, EC 4.1.1.23
   H+ + Orotidine 5-phosphate => CO2 + UMP  (cytosol)
   Genes: 1181734.3.2226_14.peg

8. dihydroorotic acid (menaquinone-8), EC 1.3.5.2
   (S)-dihydroorotate + Menaquinone 8 => Menaquinol 8 + Orotate  (cytosol)
   Genes: 1181734.3.1248_7.peg

9. Uridine Kinase (ATP:Uridine), EC 2.7.1.213, 2.7.1.48
   ATP + Uridine => ADP + H+ + UMP  (cytosol)
   Genes: A13M_RS11670 or WP_001295424.1 or (A13M_RS08240 or WP_000808349.1)

10. cytidine kinase (dCTP:Cytidine), EC 2.7.1.48
   Cytidine + dCTP => CMP + dCDP + H+  (cytosol)
   Genes: A13M_RS11670 or (A13M_RS08240 or WP_000808349.1)

11. cytidine kinase (dUTP:Cytidine), EC 2.7.1.48
   Cytidine + dUTP => CMP + dUDP + H+  (cytosol)
   Genes: A13M_RS11670 or (WP_000808349.1 or A13M_RS08240)

12. cytidine kinase (dATP:Cytidine), EC 2.7.1.48
   Cytidine + dATP => CMP + dADP + H+  (cytosol)
   Genes: A13M_RS11670 or (WP_000808349.1 or A13M_RS08240)

13. cytidine kinase (dGTP:Cytidine), EC 2.7.1.48
   Cytidine + dGTP => CMP + dGDP + H+  (cytosol)
   Genes: A13M_RS11670 or (WP_000808349.1 or A13M_RS08240)

14. cytidine kinase (dTTP:Cytidine), EC 2.7.1.48
   Cytidine + dTTP => CMP + dTDP + H+  (cytosol)
   Genes: A13M_RS11670 or (WP_000808349.1 or A13M_RS08240)

15. uridine kinase (GTP:Uridine), EC 2.7.1.48
   GTP + Uridine => GDP + H+ + UMP  (cytosol)
   Genes: A13M_RS11670 or WP_001295424.1 or (A13M_RS08240 or WP_000808349.1)

16. uridine kinase (ITP:Uridine), EC 2.7.1.48
   ITP(3-) + Uridine => H+ + IDP(3-) + UMP  (cytosol)
   Genes: A13M_RS11670 or WP_001295424.1 or (WP_000808349.1 or A13M_RS08240)

17. uridine kinase (UTP:Uridine), EC 2.7.1.48
   Uridine + UTP => H+ + UDP + UMP  (cytosol)
   Genes: A13M_RS11670 or (WP_000808349.1 or A13M_RS08240)

18. uridine kinase (dCTP:Uridine), EC 2.7.1.48
   dCTP + Uridine => dCDP + H+ + UMP  (cytosol)
   Genes: A13M_RS11670 or (WP_000808349.1 or A13M_RS08240)

19. uridine kinase (dUTP:Uridine), EC 2.7.1.48
   dUTP + Uridine => dUDP + H+ + UMP  (cytosol)
   Genes: A13M_RS11670 or (WP_000808349.1 or A13M_RS08240)

20. uridine kinase (dATP:Uridine), EC 2.7.1.48
   dATP + Uridine => dADP + H+ + UMP  (cytosol)
   Genes: A13M_RS11670 or (A13M_RS08240 or WP_000808349.1)

21. uridine kinase (dGTP:Uridine), EC 2.7.1.48
   dGTP + Uridine => dGDP + H+ + UMP  (cytosol)
   Genes: A13M_RS11670 or (WP_000808349.1 or A13M_RS08240)

22. uridine kinase (dTTP:Uridine), EC 2.7.1.48
   dTTP + Uridine => dTDP + H+ + UMP  (cytosol)
   Genes: A13M_RS11670 or (A13M_RS08240 or WP_000808349.1)

23. yUMP synthetase, EC 4.2.1.70
   alpha-D-Ribose 5-phosphate + uracil <=> H2O + Pseudouridine 5-phosphate  (cytosol)
   Genes: (A13M_RS10480 and A13M_RS05810) or ((A13M_RS09065 or WP_000079112.1) and A13M_RS16525 and A13M_RS13225 and A13M_RS11120 and (A13M_RS16770 or WP_000846350.1) and A13M_RS22230)

Genes: 1181734.3.115_5.peg, 1181734.3.283_4.peg, 1181734.3.284_1.peg, 1181734.3.3259_19.peg, 1181734.3.1248_7.peg, 1181734.3.1468_6.peg, 1181734.3.2226_14.peg, 1181734.3.4320_13.peg, A13M_RS11670, WP_001295424.1, A13M_RS08240, WP_000808349.1, A13M_RS10480, A13M_RS05810, A13M_RS09065, WP_000079112.1, A13M_RS16525, A13M_RS13225, A13M_RS11120, A13M_RS16770, WP_000846350.1, A13M_RS22230